One subsystem of FSW8-bin-1_model_KBase_model (celawson87/reverseEcology), a genome-scale metabolic model of an organism or community that the file does not name: 10 reactions and 5 genes.
The model file names no subsystems; reactions are grouped by the subsystem or pathway that their identifiers have in BiGG, VMH, KEGG or MetaCyc, so a group may be only a fragment of its pathway.

- ATP + 6-hydroxymethyl dihydropterin <-> AMP + H+ + 2-Amino-4-hydroxy-6-hydroxymethyl-7-8-dihydropteridinediphosphate in the cytosol_0. ATP 2 amino 4 hydroxy 6 hydroxymethyl 7 8 dihydropteridine 6 pyrophosphotransferase (EC 2.7.6.3), encoded by FSW8-bin-1.genome.CDS.2123.
- ABEE + 2-Amino-4-hydroxy-6-hydroxymethyl-7-8-dihydropteridinediphosphate -> PPi + H+ + Dihydropteroate in the cytosol_0. 2 amino 4 hydroxy 6 hydroxymethyl 7 8 dihydropteridine diphosphate 4 aminobenzoate 2 amino 4 hydroxydihydropteridine 6 methenyltransferase (EC 2.5.1.15), encoded by FSW8-bin-1.genome.CDS.2126.
- ABEE + 6-hydroxymethyl dihydropterin <-> H2O + Dihydropteroate in the cytosol_0. 2 amino 4 hydroxy 6 hydroxymethyl 7 8 dihydropteridine 4 aminobenzoate 2 amino 4 hydroxydihydropteridine 6 methenyltransferase (EC 2.5.1.15), encoded by FSW8-bin-1.genome.CDS.2126.
- ATP + L-Glutamate + Dihydropteroate -> ADP + Phosphate + H+ + Dihydrofolate in the cytosol_0. 7,8-dihydropteroate:L-glutamate ligase (ADP-forming) (EC 6.3.2.12, 6.3.2.17), encoded by (FSW8-bin-1.genome.CDS.1717) and (FSW8-bin-1.genome.CDS.1717).
- L-Glutamine + Chorismate <-> L-Glutamate + ADC in the cytosol_0. chorismate:L-glutamine aminotransferase (EC 2.6.1.85), encoded by ((FSW8-bin-1.genome.CDS.1649)) or ((FSW8-bin-1.genome.CDS.1649)).
- ATP + L-Glutamate + Tetrahydrofolate -> ADP + Phosphate + H+ + THF-L-glutamate in the cytosol_0. Tetrahydrofolate:L-glutamate gamma-ligase (ADP-forming) (EC 6.3.2.17), encoded by (FSW8-bin-1.genome.CDS.1717) and (FSW8-bin-1.genome.CDS.1717).
- H2O + GTP -> Formamidopyrimidine nucleoside triphosphate in the cytosol_0. GTP 8 9 hydrolase (EC 3.5.4.16), encoded by FSW8-bin-1.genome.CDS.2127.
- H2O + Formamidopyrimidine nucleoside triphosphate <-> Formate + H+ + 2,5-Diaminopyrimidine nucleoside triphosphate in the cytosol_0. formamidopyrimidine nucleoside triphosphate amidohydrolase (EC 3.5.4.16), encoded by FSW8-bin-1.genome.CDS.2127.
- 2,5-Diaminopyrimidine nucleoside triphosphate <-> 2,5-Diamino-6-(5'-triphosphoryl-3',4'-trihydroxy-2'-oxopentyl)- amino-4-oxopyrimidine in the cytosol_0. 2 5 Diaminopyrimidine nucleoside triphosphate mutase (EC 3.5.4.16), encoded by FSW8-bin-1.genome.CDS.2127.
- 2,5-Diamino-6-(5'-triphosphoryl-3',4'-trihydroxy-2'-oxopentyl)- amino-4-oxopyrimidine -> H2O + 7,8-Dihydroneopterin 3'-triphosphate in the cytosol_0. 2 Amino 4 hydroxy 6 erythro 1 2 3 trihydroxypropyl dihydropteridine triphosphate hydrolase (EC 3.5.4.16), encoded by FSW8-bin-1.genome.CDS.2127.

Subsystem: Folate biosynthesis